A KEGG organism pathway
Organism: Flavihumibacter rivuli (Prokaryotes > Bacteria > Bacteroidota > Flavihumibacter)
The steps and any description are KEGG's general ones. This genome's genes are matched to them by orthology.
Only part of this genome's gene assignments is listed here.

Reaction sequence 1
(1) IMP => Xanthosine 5'-phosphate. IMP + NAD+ + H2O <=> Xanthosine 5'-phosphate + NADH + H+ (R01130, EC 1.1.1.205). Catalysed by IMP dehydrogenase: guaB (KJS94_01010).
(2) Xanthosine 5'-phosphate => GMP. ATP + Xanthosine 5'-phosphate + Ammonia <=> AMP + Diphosphate + GMP (R01230, EC 6.3.5.2). Catalysed by GMP synthase (glutamine-hydrolysing): guaA (KJS94_08335). Alternatively: ATP + Xanthosine 5'-phosphate + L-Glutamine + H2O <=> AMP + Diphosphate + GMP + L-Glutamate (R01231, EC 6.3.5.2). Catalysed by GMP synthase (glutamine-hydrolysing): guaA.
(3) GMP <=> GDP. ATP + GMP <=> ADP + GDP (R00332, EC 2.7.4.8). Catalysed by guanylate kinase: gmk (KJS94_15675).
(4) GDP <=> GTP. ATP + GDP <=> ADP + GTP (R00330, EC 2.7.4.6). Catalysed by nucleoside-diphosphate kinase: KJS94_05410.

Reaction sequence 2
(1) IMP => N6-(1,2-Dicarboxyethyl)-AMP. GTP + IMP + L-Aspartate <=> GDP + Orthophosphate + N6-(1,2-Dicarboxyethyl)-AMP (R01135, EC 6.3.4.4). Catalysed by adenylosuccinate synthase: KJS94_17470.
(2) N6-(1,2-Dicarboxyethyl)-AMP => AMP. N6-(1,2-Dicarboxyethyl)-AMP <=> Fumarate + AMP (R01083, EC 4.3.2.2). Catalysed by adenylosuccinate lyase: purB (KJS94_04280).
(3) AMP <=> ADP. ATP + AMP <=> 2 ADP (R00127, EC 2.7.4.3). Catalysed by adenylate kinase: KJS94_13975.
(4) ADP <=> ATP. ATP + NDP <=> ADP + Nucleoside triphosphate (R00331, EC 2.7.4.6). Catalysed by nucleoside-diphosphate kinase: KJS94_05410.

Reaction sequence 3
(1) ADP => dADP. dADP + Thioredoxin disulfide + H2O <=> Thioredoxin + ADP (R02017, EC 1.17.4.1). Catalysed by ribonucleoside-diphosphate reductase alpha chain: KJS94_10270.
(2) dADP <=> dATP. ATP + dADP <=> ADP + dATP (R01137, EC 2.7.4.6). Catalysed by nucleoside-diphosphate kinase: KJS94_05410.
(3) New starting compound: GDP => dGDP. dGDP + Thioredoxin disulfide + H2O <=> GDP + Thioredoxin (R02019, EC 1.17.4.1). Catalysed by ribonucleoside-diphosphate reductase alpha chain: KJS94_10270.
(4) dGDP <=> dGTP. ATP + dGDP <=> ADP + dGTP (R01857, EC 2.7.4.6). Catalysed by nucleoside-diphosphate kinase: KJS94_05410.
(5) New starting compound: CDP => dCDP. dCDP + Thioredoxin disulfide + H2O <=> Thioredoxin + CDP (R02024, EC 1.17.4.1). Catalysed by ribonucleoside-diphosphate reductase alpha chain: KJS94_10270.
(6) dCDP <=> dCTP. ATP + dCDP <=> ADP + dCTP (R02326, EC 2.7.4.6). Catalysed by nucleoside-diphosphate kinase: KJS94_05410.
(7) New starting compound: UDP <=> dUDP. dUDP + Thioredoxin disulfide + H2O <=> Thioredoxin + UDP (R02018, EC 1.17.4.1). Catalysed by ribonucleoside-diphosphate reductase alpha chain: KJS94_10270.
(8) dUDP <=> dUTP. ATP + dUDP <=> ADP + dUTP (R02331, EC 2.7.4.6). Catalysed by nucleoside-diphosphate kinase: KJS94_05410.

Reaction sequence 4 (genes listed for only part of it)
(1) AMP => IMP. Reaction R00181.
(2) IMP => Inosine. IMP + H2O <=> Inosine + Orthophosphate (R01126, EC 3.1.3.5). Catalysed by 5'-nucleotidase: KJS94_18190; 5'/3'-nucleotidase: surE (KJS94_08395).
(3) From the substrate of step 1: AMP => Adenosine. AMP + H2O <=> Adenosine + Orthophosphate (R00183, EC 3.1.3.5). Catalysed by 5'-nucleotidase: KJS94_18190; 5'/3'-nucleotidase: surE.
(4) Adenosine => Inosine. Adenosine + H2O <=> Inosine + Ammonia (R01560, EC 3.5.4.4). Catalysed by adenosine deaminase: add (KJS94_00045).
(5) Inosine <=> Hypoxanthine. Inosine + Orthophosphate <=> Hypoxanthine + alpha-D-Ribose 1-phosphate (R01863, EC 2.4.2.1). Catalysed by purine-nucleoside phosphorylase: KJS94_03015.
(6) Hypoxanthine => Xanthine. Reaction R01768 or R01769.
(7) Xanthine => Urate. Reaction R02103 or R02107.

Reaction sequence 5 (genes listed for only part of it)
(1) UMP <=> UDP. ATP + UMP <=> ADP + UDP (R00158, EC 2.7.4.22). Catalysed by uridylate kinase: pyrH (KJS94_11555).
(2) UDP <=> UTP. ATP + UDP <=> ADP + UTP (R00156, EC 2.7.4.6). Catalysed by nucleoside-diphosphate kinase: KJS94_05410.
(3) UTP => CTP. Reaction R00571 or R00573.
(4) CTP <=> CDP. ATP + CDP <=> ADP + CTP (R00570, EC 2.7.4.6). Catalysed by nucleoside-diphosphate kinase: KJS94_05410.

Reaction sequence 6 (genes listed for only part of it)
(1) GMP => Guanosine. GMP + H2O <=> Guanosine + Orthophosphate (R01227, EC 3.1.3.5). Catalysed by 5'-nucleotidase: KJS94_18190; 5'/3'-nucleotidase: surE.
(2) Guanosine <=> Guanine. Guanosine + Orthophosphate <=> Guanine + alpha-D-Ribose 1-phosphate (R02147, EC 2.4.2.1). Catalysed by purine-nucleoside phosphorylase: KJS94_03015.
(3) Guanine => Xanthine. Reaction R01676.
(4) Xanthine => Urate. Reaction R02103 or R02107.

Further reactions
dUTP => dUMP. dUTP + H2O <=> dUMP + Diphosphate (R02100, EC 3.6.1.23). Catalysed by dUTP diphosphatase: dut (KJS94_09855).
dTDP <=> dTTP. ATP + dTDP <=> ADP + dTTP (R02093, EC 2.7.4.6). Catalysed by nucleoside-diphosphate kinase: KJS94_05410.
AMP => Adenine. AMP + H2O <=> Adenine + D-Ribose 5-phosphate (R00182, EC 3.2.2.4). Catalysed by AMP nucleosidase: KJS94_08250.
Adenine => Hypoxanthine. Adenine + H2O <=> Hypoxanthine + Ammonia (R01244, EC 3.5.4.2). Catalysed by adenine deaminase: ade (KJS94_09765).
Hypoxanthine => IMP. IMP + Diphosphate <=> Hypoxanthine + 5-Phospho-alpha-D-ribose 1-diphosphate (R01132, EC 2.4.2.8). Catalysed by hypoxanthine phosphoribosyltransferase: hpt (KJS94_08755).
dGTP => Deoxyguanosine. dGTP + H2O <=> Deoxyguanosine + Triphosphate (R01856, EC 3.1.5.1). Catalysed by dGTPase: dgt (KJS94_13370).
dGMP => Deoxyguanosine. dGMP + H2O <=> Deoxyguanosine + Orthophosphate (R01968, EC 3.1.3.5). Catalysed by 5'-nucleotidase: KJS94_18190; 5'/3'-nucleotidase: surE.
Deoxyguanosine <=> Guanine. Deoxyguanosine + Orthophosphate <=> Guanine + 2-Deoxy-D-ribose 1-phosphate (R01969, EC 2.4.2.1). Catalysed by purine-nucleoside phosphorylase: KJS94_03015.
Guanine => GMP. GMP + Diphosphate <=> Guanine + 5-Phospho-alpha-D-ribose 1-diphosphate (R01229, EC 2.4.2.8). Catalysed by hypoxanthine phosphoribosyltransferase: hpt.
dGMP <=> dGDP. ATP + dGMP <=> ADP + dGDP (R02090, EC 2.7.4.8). Catalysed by guanylate kinase: gmk.
Uracil => UMP. UMP + Diphosphate <=> Uracil + 5-Phospho-alpha-D-ribose 1-diphosphate (R00966, EC 2.4.2.9). Catalysed by uracil phosphoribosyltransferase: upp (KJS94_09795).
UMP => Uridine. UMP + H2O <=> Uridine + Orthophosphate (R00963, EC 3.1.3.5). Catalysed by 5'-nucleotidase: KJS94_18190; 5'/3'-nucleotidase: surE.
CMP => Cytidine. CMP + H2O <=> Cytidine + Orthophosphate (R00511, EC 3.1.3.5). Catalysed by 5'-nucleotidase: KJS94_18190; 5'/3'-nucleotidase: surE.
CMP <=> CDP. ATP + CMP <=> ADP + CDP (R00512, EC 2.7.4.25). Catalysed by CMP/dCMP kinase: cmk (KJS94_07710).
Cytidine => Uridine. Cytidine + H2O <=> Uridine + Ammonia (R01878, EC 3.5.4.5). Catalysed by cytidine deaminase: KJS94_04810.
dUMP => Deoxyuridine. dUMP + H2O <=> Deoxyuridine + Orthophosphate (R02102, EC 3.1.3.5). Catalysed by 5'-nucleotidase: KJS94_18190; 5'/3'-nucleotidase: surE.
dCMP => Deoxycytidine. dCMP + H2O <=> Deoxycytidine + Orthophosphate (R01664, EC 3.1.3.5). Catalysed by 5'-nucleotidase: KJS94_18190; 5'/3'-nucleotidase: surE.
Deoxycytidine => dCMP. ATP + Deoxycytidine <=> ADP + dCMP (R01666, EC 2.7.1.74). Catalysed by deoxyadenosine/deoxycytidine kinase: KJS94_08620.
dCMP <=> dCDP. ATP + dCMP <=> ADP + dCDP (R01665, EC 2.7.4.25). Catalysed by CMP/dCMP kinase: cmk.
Deoxycytidine => Deoxyuridine. Deoxycytidine + H2O <=> Deoxyuridine + Ammonia (R02485, EC 3.5.4.5). Catalysed by cytidine deaminase: KJS94_04810.
dCTP => dUTP. dCTP + H2O <=> dUTP + Ammonia (R02325, EC 3.5.4.13). Catalysed by dCTP deaminase: dcd (KJS94_01665).
dTMP => Thymidine. dTMP + H2O <=> Thymidine + Orthophosphate (R01569, EC 3.1.3.5). Catalysed by 5'-nucleotidase: KJS94_18190; 5'/3'-nucleotidase: surE.
Adenosine <=> Adenine. Adenosine + Orthophosphate <=> Adenine + alpha-D-Ribose 1-phosphate (R01561, EC 2.4.2.1). Catalysed by purine-nucleoside phosphorylase: KJS94_03015.
Xanthine => Xanthosine 5'-phosphate. Xanthosine 5'-phosphate + Diphosphate <=> Xanthine + 5-Phospho-alpha-D-ribose 1-diphosphate (R02142, EC 2.4.2.8). Catalysed by hypoxanthine phosphoribosyltransferase: hpt.
Xanthosine 5'-phosphate => Xanthosine. Xanthosine 5'-phosphate + H2O <=> Xanthosine + Orthophosphate (R02719, EC 3.1.3.5). Catalysed by 5'-nucleotidase: KJS94_18190; 5'/3'-nucleotidase: surE.
Xanthosine <=> Xanthine. Xanthosine + Orthophosphate <=> Xanthine + alpha-D-Ribose 1-phosphate (R02297, EC 2.4.2.1). Catalysed by purine-nucleoside phosphorylase: KJS94_03015.
XTP => Xanthosine 5'-phosphate. XTP + H2O <=> Xanthosine 5'-phosphate + Diphosphate (R02720, EC 3.6.1.66). Catalysed by XTP/dITP diphosphohydrolase: rdgB (KJS94_07605).
dIDP <=> dITP. ATP + dIDP <=> ADP + dITP (R03530, EC 2.7.4.6). Catalysed by nucleoside-diphosphate kinase: KJS94_05410.
dITP => 2'-Deoxyinosine 5'-phosphate. dITP + H2O <=> 2'-Deoxyinosine 5'-phosphate + Diphosphate (R03531, EC 3.6.1.66). Catalysed by XTP/dITP diphosphohydrolase: rdgB.
2'-Deoxyinosine 5'-phosphate => Deoxyinosine. 2'-Deoxyinosine 5'-phosphate + H2O <=> Deoxyinosine + Orthophosphate (R12958, EC 3.1.3.5). Catalysed by 5'-nucleotidase: KJS94_18190; 5'/3'-nucleotidase: surE.
Deoxyinosine <=> Hypoxanthine. Deoxyinosine + Orthophosphate <=> Hypoxanthine + 2-Deoxy-D-ribose 1-phosphate (R02748, EC 2.4.2.1). Catalysed by purine-nucleoside phosphorylase: KJS94_03015.
IDP <=> ITP. ATP + IDP <=> ADP + ITP (R00722, EC 2.7.4.6). Catalysed by nucleoside-diphosphate kinase: KJS94_05410.
dAMP <=> dADP. ATP + dAMP <=> ADP + dADP (R01547, EC 2.7.4.3). Catalysed by adenylate kinase: KJS94_13975.
dAMP => Deoxyadenosine. dAMP + H2O <=> Deoxyadenosine + Orthophosphate (R02088, EC 3.1.3.5). Catalysed by 5'-nucleotidase: KJS94_18190; 5'/3'-nucleotidase: surE.
Deoxyadenosine => dAMP. ATP + Deoxyadenosine <=> ADP + dAMP (R02089, EC 2.7.1.76). Catalysed by deoxyadenosine/deoxycytidine kinase: KJS94_08620.
Deoxyadenosine => Deoxyinosine. Deoxyadenosine + H2O <=> Deoxyinosine + Ammonia (R02556, EC 3.5.4.4). Catalysed by adenosine deaminase: add.
Deoxyadenosine <=> Adenine. Deoxyadenosine + Orthophosphate <=> Adenine + 2-Deoxy-D-ribose 1-phosphate (R02557, EC 2.4.2.1). Catalysed by purine-nucleoside phosphorylase: KJS94_03015.

Name of this pathway: Nucleotide metabolism - Flavihumibacter rivuli
KEGG pathway flv01232
Class: Pathway map

Modules complete in this genome
Adenine ribonucleotide biosynthesis, IMP => ADP,ATP (M00049)
Guanine ribonucleotide biosynthesis, IMP => GDP,GTP (M00050)
